Cardiolipin Biosynthesis CL(8:0/i-21:0/23:0/a-25:0) (SMP0481014)

Organism: Homo sapiens
Category: Metabolite Pathway / Metabolic

Summary
Cardiolipin (CL) is an important component of the inner mitochondrial membrane where it constitutes about 20% of the total lipid composition. It is essential for the optimal function of numerous enzymes that are involved in mitochondrial energy metabolism (Wikipedia). Cardiolipin biosynthesis occurs mainly in the mitochondria, but there also exists an alternative synthesis route for CDP-diacylglycerol that takes place in the endoplasmic reticulum. This second route may supplement this pathway. All membrane-localized enzymes are coloured dark green in the image. First, dihydroxyacetone phosphate (or glycerone phosphate) from glycolysis is used by the cytosolic enzyme glycerol-3-phosphate dehydrogenase [NAD(+)] to synthesize sn-glycerol 3-phosphate. Second, the mitochondrial outer membrane enzyme glycerol-3-phosphate acyltransferase esterifies an acyl-group to the sn-1 position of sn-glycerol 3-phosphate to form 1-acyl-sn-glycerol 3-phosphate (lysophosphatidic acid or LPA). Third, the enzyme 1-acyl-sn-glycerol-3-phosphate acyltransferase converts LPA into phosphatidic acid (PA or 1,2-diacyl-sn-glycerol 3-phosphate) by esterifying an acyl-group to the sn-2 position of the glycerol backbone. PA is then transferred to the inner mitochondrial membrane to continue cardiolipin synthesis. Fourth, magnesium-dependent phosphatidate cytidylyltransferase catalyzes the conversion of PA into CDP-diacylglycerol. Fifth, CDP-diacylglycerol--glycerol-3-phosphate 3-phosphatidyltransferase synthesizes phosphatidylglycerophosphate (PGP). Sixth, phosphatidylglycerophosphatase and protein-tyrosine phosphatase dephosphorylates PGP to form phosphatidylglycerol (PG). Last, cardiolipin synthase catalyzes the synthesis of cardiolipin by transferring a phosphatidyl group from a second CDP-diacylglycerol to PG. It requires a divalent metal cation cofactor.

References
PMID 16678169, PMID 21173190, PMID 22409430, PMID 18238778, PMID 24549054, PMID 7772607, PMID 14702039, PMID 17974005